One subsystem of F. saccharivorans DSM26062 (complicatedZ/CGP), a genome-scale metabolic model of an organism or community that the file does not name: 15 reactions and 12 genes.
The model file names no subsystems; reactions are grouped by the subsystem or pathway that their identifiers have in BiGG, VMH, KEGG or MetaCyc, so a group may be only a fragment of its pathway.

1. NAD+ phosphohydrolase, EC 3.6.1.22, 3.6.1.9
   H2O + NAD => AMP + 2 H+ + Nicotinamide ribonucleotide  (cytosol)
   Genes: HJPPFMEN_01281

2. ATP:nicotinamide-nucleotide adenylyltransferase, EC 2.7.7.1, 2.7.7.18
   ATP + Nicotinamide ribonucleotide => NAD + PPi  (cytosol)
   Genes: HJPPFMEN_00390

3. Nicotinamide-D-ribonucleotide amidohydrolase, EC 3.5.1.42
   H2O + Nicotinamide ribonucleotide <=> NH3 + Nicotinate ribonucleotide  (cytosol)
   Genes: HJPPFMEN_01769

4. ATP:nicotinamide-nucleotide adenylyltransferase, EC 2.7.7.1, 2.7.7.18
   ATP + Nicotinate ribonucleotide <=> PPi + Deamido-NAD  (cytosol)
   Genes: HJPPFMEN_00390

5. deamido-NAD+:ammonia ligase (AMP-forming), EC 6.3.1.5, 6.3.5.1
   ATP + NH3 + Deamido-NAD => NAD + PPi + AMP + 2 H+  (cytosol)
   Genes: HJPPFMEN_00462

6. Nicotinate D-ribonucleotide phosphohydrolase, EC 3.1.3.5
   H2O + Nicotinate ribonucleotide => Phosphate + Nicotinate D-ribonucleoside  (cytosol)
   Genes: HJPPFMEN_01917

7. Nicotinate D-ribonucleoside:orthophosphate ribosyltransferase, EC 2.4.2.1
   Phosphate + Nicotinate D-ribonucleoside <=> H+ + Niacin + Ribose 1-phosphate  (cytosol)
   Genes: HJPPFMEN_02658

8. nicotinic acid mononucleotide pyrophosphorylase, EC 2.4.2.11, 6.3.4.21
   H2O + ATP + PRPP + Niacin => ADP + Phosphate + PPi + H+ + Nicotinate ribonucleotide  (cytosol)
   Genes: HJPPFMEN_02185

9. Nicotinate D-ribonucleotide:diphosphate phosphoribosyltransferase, EC 2.4.2.11
   PPi + Nicotinate ribonucleotide <=> PRPP + Niacin  (cytosol)
   Genes: HJPPFMEN_02185

10. Nicotinate-nucleotide:pyrophosphate phosphoribosyltransferase (carboxylating), EC 2.4.2.19
   H+ + PRPP + Quinolinate => CO2 + PPi + Nicotinate ribonucleotide  (cytosol)
   Genes: HJPPFMEN_01925

11. N-Ribosylnicotinamide:orthophosphate ribosyltransferase, EC 2.4.2.1
   Phosphate + N-Ribosylnicotinamide <=> H+ + Nicotinamide + Ribose 1-phosphate  (cytosol)
   Genes: HJPPFMEN_02658

12. Nicotinamide amidohydrolase, EC 3.5.1.19, 3.5.1.4
   H2O + Nicotinamide => NH3 + Niacin  (cytosol)
   Genes: HJPPFMEN_00497

13. ATP:NAD+ 2'-phosphotransferase, EC 2.7.1.23
   ATP + NAD => NADP + ADP + H+  (cytosol)
   Genes: HJPPFMEN_01551

14. L-aspartate:oxygen oxidoreductase, EC 1.4.3.16
   O2 + L-Aspartate => H2O2 + H+ + Iminoaspartate  (cytosol)
   Genes: HJPPFMEN_00159

15. glycerone phosphate:iminosuccinate alkyltransferase (cyclizing), EC 2.5.1.72
   Glycerone-phosphate + Iminoaspartate => 2 H2O + Phosphate + Quinolinate  (cytosol)
   Genes: HJPPFMEN_01927

Subsystem: Nicotinate and nicotinamide metabolism